O-glycan metabolism in Homo sapiens
Subsystem of blankName (saracardoso/Metabolic_Models), a genome-scale metabolic model of Homo sapiens. It holds 19 reactions and 33 genes.

- [protein] + serine => [protein]-L-serine + H2O in the cytosol. MAR07197, no gene assigned. Closed in the default model.
- [protein]-L-serine + UDP-N-acetyl-D-galactosamine => H+ + Tn-antigen + UDP in the Golgi apparatus. MAR07436 (EC 2.4.1.41), encoded by GALNT16 or GALNTL5 or GALNT7 or GALNT18 or GALNT3 or GALNT12 or GALNT8 or GALNT15 or GALNT5 or GALNT6 or GALNT1 or GALNT2 or GALNT13 or GALNT14 or GALNT10 or GALNTL6 or GALNT11 or GALNT9 or GALNT17 or GALNT4 or POC1B-GALNT4.
- Tn-antigen + UDP-N-acetylglucosamine => core 3 + H+ + UDP in the Golgi apparatus. MAR07174 (EC 2.4.1.147), encoded by B3GNT6.
- core 3 + UDP-N-acetylglucosamine => core 4 + H+ + UDP in the Golgi apparatus. MAR07175 (EC 2.4.1.148), encoded by GCNT3 or B3GNT6.
- Tn-antigen + UDP-N-acetylglucosamine => G00031 + H+ + UDP in the Golgi apparatus. MAR07180 (EC 2.4.1.102), encoded by GCNT3 or GCNT4 or GCNT1. Closed in the default model.
- G00031 + UDP-galactose => G00032 + H+ + UDP in the Golgi apparatus. MAR07181 (EC 2.4.1.-), encoded by B4GALT5. Closed in the default model.
- CMP-N-acetylneuraminate + Tn-antigen => CMP + H+ + sialyl-Tn antigen in the Golgi apparatus. MAR07183 (EC 2.4.99.3), encoded by ST6GALNAC1.
- Tn-antigen + UDP-galactose => H+ + T-antigen + UDP in the Golgi apparatus. MAR07438 (EC 2.4.1.122), encoded by C1GALT1 or C1GALT1C1.
- CMP-N-acetylneuraminate + T-antigen => CMP + H+ + sialyl-T antigen in the Golgi apparatus. MAR07171 (EC 2.4.99.4), encoded by ST3GAL1 or ST3GAL4 or ST3GAL2.
- CMP-N-acetylneuraminate + sialyl-T antigen => CMP + disialyl-T antigen + H+ in the Golgi apparatus. MAR07172 (EC 2.4.99.3), encoded by ST6GALNAC1.
- T-antigen + UDP-N-acetylglucosamine => core 2 + H+ + UDP in the Golgi apparatus. MAR07440 (EC 2.4.1.102), encoded by GCNT3 or GCNT4 or GCNT1.
- core 2 + UDP-N-acetylglucosamine => glcnac-alpha-1,4-core 2 + H+ + UDP in the Golgi apparatus. MAR08255 (EC 2.4.1.-), encoded by A4GNT. Closed in the default model.
- T-antigen + UDP-N-acetylglucosamine => glcnac-alpha-1,4-core 1 + H+ + UDP in the Golgi apparatus. MAR08254 (EC 2.4.1.-), encoded by A4GNT. Closed in the default model.
- Tn-antigen + UDP-N-acetyl-D-galactosamine => core 5 + H+ + UDP in the Golgi apparatus. MAR08256, no gene assigned. Closed in the default model.
- Tn-antigen + UDP-N-acetylglucosamine => core 6 + H+ + UDP in the Golgi apparatus. MAR08257, encoded by GCNT1.
- core 6 + UDP-galactose => F1alpha + H+ + UDP in the Golgi apparatus. MAR08258, no gene assigned.
- Tn-antigen + UDP-N-acetyl-D-galactosamine => core 7 + H+ + UDP in the Golgi apparatus. MAR08260, no gene assigned. Closed in the default model.
- Tn-antigen + UDP-galactose => core 8 + H+ + UDP in the Golgi apparatus. MAR08261, no gene assigned. Closed in the default model.
- UDP-N-acetyl-D-galactosamine + Protein-Linked Serine Or Threonine Residue (O-Glycosylation Site) => H+ + Tn-antigen + UDP in the Golgi apparatus. Galnac Transferase, Golgi Apparatus (EC 2.4.1.41), encoded by GALNT7 or GALNT3 or GALNT12 or GALNT8 or GALNT15 or GALNT5 or GALNT6 or GALNT1 or GALNT2 or GALNT13 or GALNT14 or GALNT10 or GALNT11 or GALNT9 or GALNT4. PMID 10767557, 12417297, 12507512, 12634319, 15147861, 9765313.

Genes: ST3GAL1, ST3GAL4, ST3GAL2, ST6GALNAC1, B3GNT6, GCNT3, GCNT4, GCNT1, B4GALT5, GALNT16, GALNTL5, GALNT7, GALNT18, GALNT3, GALNT12, GALNT8, GALNT15, GALNT5, GALNT6, GALNT1, GALNT2, GALNT13, GALNT14, GALNT10, GALNTL6, GALNT11, GALNT9, GALNT17, GALNT4, POC1B-GALNT4, C1GALT1, C1GALT1C1, A4GNT